One subsystem of AGORA2 Alistipes onderdonkii DSM 19147, a genome-scale metabolic model of Alistipes onderdonkii DSM 19147, version 2.01: 18 reactions and 3 genes.

1. Hydrolysis of L-alanyl-L-aspartate, EC 3.4.11.23
   L-alanyl-L-aspartate + H2O <=> L-alanine + L-aspartate  (cytosol)
   Genes: g.29550.CDS.1435 or (g.29550.CDS.2361 or g.29550.CDS.2536)
   MetaNetX MNXR63966

2. Hydrolysis of L-alanyl-L-glutamine, EC 3.4.11.23
   L-alanyl-L-glutamine + H2O <=> L-alanine + L-glutamine  (cytosol)
   Genes: g.29550.CDS.1435 or (g.29550.CDS.2361 or g.29550.CDS.2536)
   MetaNetX MNXR63967

3. Hydrolysis of L-alanyl-L-glutamate, EC 3.4.11.23
   L-alanyl-L-glutamate + H2O <=> L-alanine + L-glutamate  (cytosol)
   Genes: g.29550.CDS.1435 or (g.29550.CDS.2536 or g.29550.CDS.2361)
   MetaNetX MNXR46338

4. Hydrolysis of L-alanylglycine, EC 3.4.11.23
   L-alanylglycine + H2O <=> L-alanine + Glycine  (cytosol)
   Genes: g.29550.CDS.1435 or (g.29550.CDS.2536 or g.29550.CDS.2361)
   MetaNetX MNXR63968

5. Hydrolysis of L-alanyl-L-histidine, EC 3.4.11.23
   L-alanyl-L-histidine + H2O <=> L-alanine + L-histidine  (cytosol)
   Genes: g.29550.CDS.1435 or (g.29550.CDS.2536 or g.29550.CDS.2361)
   MetaNetX MNXR63969

6. Hydrolysis of L-alanyl-L-leucine, EC 3.4.11.23
   L-alanyl-L-leucine + H2O <=> L-alanine + L-leucine  (cytosol)
   Genes: g.29550.CDS.1435 or (g.29550.CDS.2361 or g.29550.CDS.2536)
   MetaNetX MNXR14387

7. Hydrolysis of L-alanyl-L-threonine, EC 3.4.11.23
   L-alanyl-L-threonine + H2O <=> L-alanine + L-threonine  (cytosol)
   Genes: g.29550.CDS.1435 or (g.29550.CDS.2361 or g.29550.CDS.2536)
   MetaNetX MNXR80879

8. Hydrolysis of L-methionyl-L-alanine, EC 3.4.11.23
   H2O + L-methionyl-L-alanine <=> L-alanine + L-methionine  (cytosol)
   Genes: g.29550.CDS.1435 or (g.29550.CDS.2361 or g.29550.CDS.2536)
   MetaNetX MNXR80876

9. Hydrolysis of Glycyl-L-methionine, EC 3.4.11.23
   Glycyl-L-methionine + H2O <=> Glycine + L-methionine  (cytosol)
   Genes: g.29550.CDS.1435 or (g.29550.CDS.2536 or g.29550.CDS.2361)
   MetaNetX MNXR63965

10. Hydrolysis of Glycyl-L-asparagine, EC 3.4.11.23
   Glycyl-L-asparagine + H2O <=> L-asparagine + Glycine  (cytosol)
   Genes: g.29550.CDS.1435 or (g.29550.CDS.2361 or g.29550.CDS.2536)
   MetaNetX MNXR63971

11. Hydrolysis of Glycyl-L-aspartate, EC 3.4.11.23
   Glycyl-L-aspartate + H2O <=> L-aspartate + Glycine  (cytosol)
   Genes: g.29550.CDS.1435 or (g.29550.CDS.2536 or g.29550.CDS.2361)
   MetaNetX MNXR63975

12. Hydrolysis of Glycyl-L-glutamine, EC 3.4.11.23
   Glycyl-L-glutamine + H2O <=> L-glutamine + Glycine  (cytosol)
   Genes: g.29550.CDS.1435 or (g.29550.CDS.2361 or g.29550.CDS.2536)
   MetaNetX MNXR63972

13. Hydrolysis of Glycyl-L-glutamate, EC 3.4.11.23
   Glycyl-L-glutamate + H2O <=> L-glutamate + Glycine  (cytosol)
   Genes: g.29550.CDS.1435 or (g.29550.CDS.2361 or g.29550.CDS.2536)
   MetaNetX MNXR63973

14. Hydrolysis of Glycylleucine, EC 3.4.11.2
   Glycylleucine + H2O <=> Glycine + L-leucine  (cytosol)
   Genes: g.29550.CDS.1435 or (g.29550.CDS.2361 or g.29550.CDS.2536)
   MetaNetX MNXR100349

15. Hydrolysis of Glycylphenylalanine, EC 3.4.11.2
   Glycylphenylalanine + H2O <=> Glycine + L-phenylalanine  (cytosol)
   Genes: g.29550.CDS.1435 or (g.29550.CDS.2361 or g.29550.CDS.2536)
   MetaNetX MNXR100357

16. Hydrolysis of Prolylglycine, EC 3.4.13.18
   Glycylproline + H2O <=> Glycine + L-proline  (cytosol)
   Genes: g.29550.CDS.1435 or (g.29550.CDS.2536 or g.29550.CDS.2361)
   MetaNetX MNXR100360

17. Hydrolysis of Glycyl-L-tyrosine, EC 3.4.11.23
   Glycyl-L-tyrosine + H2O <=> Glycine + L-tyrosine  (cytosol)
   Genes: g.29550.CDS.1435 or (g.29550.CDS.2536 or g.29550.CDS.2361)
   MetaNetX MNXR29607

18. Gly-Cys aminopeptidase
   Gly-Cys + H2O => L-cysteine + Glycine  (cytosol)
   Genes: g.29550.CDS.1435 or (g.29550.CDS.2536 or g.29550.CDS.2361)
   MetaNetX MNXR29604

Subsystem: Peptide metabolism